Streptomycin biosynthesis in an organism or community that the file does not name
Subsystem of Shewanella_sp_A9_bc55_testmultiplegenomes (TheMEMOLab/SalmonMicrobialGenomeAtlas_SMGA), a genome-scale metabolic model of an organism or community that the file does not name. It holds 5 reactions and 9 genes.
The model file names no subsystems; reactions are grouped by the subsystem or pathway that their identifiers have in BiGG, VMH, KEGG or MetaCyc, so a group may be only a fragment of its pathway.

1. 1D myo Inositol 3 phosphate phosphohydrolase, EC 3.1.3.25
   H2O + 1D-myo-Inositol 3-phosphate -> Phosphate + Myo-Inositol  (cytosol)
   Genes: Shewanella_sp._A9_bc55__testmultiplegenomes.RAST.CDS.4732

2. dTTP alpha D glucose 1 phosphate thymidylyltransferase, EC 2.7.7.24
   D-Glucose 1-phosphate + DTTP -> Diphosphate + DTDPglucose  (cytosol)
   Genes: Shewanella_sp._A9_bc55__testmultiplegenomes.RAST.CDS.4608

3. dTDPglucose 4 6 hydro lyase, EC 4.2.1.46
   DTDPglucose -> H2O + DTDP-4-dehydro-6-deoxy-D-glucose  (cytosol)
   Genes: Shewanella_sp._A9_bc55__testmultiplegenomes.RAST.CDS.4637 or Shewanella_sp._A9_bc55__testmultiplegenomes.RAST.CDS.4607

4. dTDP 4 dehydro 6 deoxy D glucose 3 5 epimerase, EC 5.1.3.13
   DTDP-4-dehydro-6-deoxy-D-glucose <-> DTDP-4-dehydro-6-deoxy-L-mannose  (cytosol)
   Genes: Shewanella_sp._A9_bc55__testmultiplegenomes.RAST.CDS.4610 or Shewanella_sp._A9_bc55__testmultiplegenomes.RAST.CDS.4639

5. dTDP 6 deoxy L mannose NADP plus 4 oxidoreductase, EC 1.1.1.133
   NADP+ + DTDP-L-rhamnose <-> H+ + NADPH + DTDP-4-dehydro-6-deoxy-L-mannose  (cytosol)
   Genes: Shewanella_sp._A9_bc55__testmultiplegenomes.RAST.CDS.4645 or Shewanella_sp._A9_bc55__testmultiplegenomes.RAST.CDS.4609 or Shewanella_sp._A9_bc55__testmultiplegenomes.RAST.CDS.3540